One subsystem of iRHx_sap_KO_pdh.smbl (St659/SodalisFBAEvolution), a genome-scale metabolic model of an organism or community that the file does not name: 14 reactions.
The model file names no subsystems; reactions are grouped by the subsystem or pathway that their identifiers have in BiGG, VMH, KEGG or MetaCyc, so a group may be only a fragment of its pathway.

1. Aconitase (half-reaction B, Isocitrate hydro-lyase), EC 4.2.1.3
   Cis-Aconitate + H2O <=> Isocitrate  (cytosol)
   Rhea http://identifiers.org/rhea/22147

2. Aconitate hydratase, EC 4.2.1.3
   Citrate <=> Isocitrate  (cytosol)
   Rhea http://identifiers.org/rhea/10339

3. Isocitrate dehydrogenase (NADP), EC 1.1.1.42
   Isocitrate + NADP+ <=> 2-Oxoglutarate + CO2 + NADPH  (cytosol)
   Rhea http://identifiers.org/rhea/19629

4. 2-Oxogluterate dehydrogenase, EC 1.2.1.52, 1.2.4.2, 1.8.1.4
   2-Oxoglutarate + CoA + NAD+ => CO2 + NADH + Succinyl-CoA  (cytosol)
   Rhea http://identifiers.org/rhea/27789

5. Succinyl-CoA synthetase (ADP-forming), EC 6.2.1.5
   ATP C10H12N5O13P3 + CoA + Succinate <=> ADP C10H12N5O10P2 + Phosphate + Succinyl-CoA  (cytosol)
   Rhea http://identifiers.org/rhea/17664

6. Citrate synthase, EC 2.3.3.1, 2.3.3.16, 2.3.3.3
   Acetyl-CoA + H2O + Oxaloacetate => Citrate + CoA + H+  (cytosol)
   Rhea http://identifiers.org/rhea/16848

7. Fumarate reductase
   Fumarate + Menaquinol 8 => Menaquinone 8 + Succinate  (cytosol)
   Rhea http://identifiers.org/rhea/29218

8. Malate dehydrogenase (menaquinone 8 as acceptor)
   L-Malate + Menaquinone 8 => Menaquinol 8 + Oxaloacetate  (cytosol)
   Rhea http://identifiers.org/rhea/29089

9. Malate dehydrogenase, EC 1.1.1.299, 1.1.1.37
   L-Malate + NAD+ <=> H+ + NADH + Oxaloacetate  (cytosol)
   Rhea http://identifiers.org/rhea/21435

10. Succinate dehydrogenase, EC 1.3.5.1
   Ubiquinone-8 + Succinate => Fumarate + Ubiquinol-8  (cytosol)
   Rhea http://identifiers.org/rhea/30343

11. Fumarate reductase, EC 1.3.99.1
   2-Demethylmenaquinol 8 + Fumarate => 2-Demethylmenaquinone 8 + Succinate  (cytosol)

12. Succinate dehydrogenase
   FAD + Succinate => FADH2 + Fumarate  (cytosol)
   Rhea http://identifiers.org/rhea/30343

13. Fumarase, EC 4.2.1.2
   Fumarate + H2O <=> L-Malate  (cytosol)
   Rhea http://identifiers.org/rhea/12463

14. Malate dehydrogenase (ubiquinone 8 as acceptor)
   L-Malate + Ubiquinone-8 => Oxaloacetate + Ubiquinol-8  (cytosol)
   Rhea http://identifiers.org/rhea/29086

Subsystem: Citric Acid Cycle